A KEGG organism pathway
Organism: Campylobacter jejuni subsp. jejuni IA3902 (Prokaryotes > Bacteria > Campylobacterota > Campylobacter) (part 2 of 5)
Genes are placed on KEGG's reference pathway by orthology. The organism may not use every step.

## Reaction sequence 12
(3) alpha-D-Glucosamine 1-phosphate <=> N-Acetyl-alpha-D-glucosamine 1-phosphate. Acetyl-CoA + alpha-D-Glucosamine 1-phosphate <=> CoA + N-Acetyl-alpha-D-glucosamine 1-phosphate (R05332, EC 2.3.1.157). Catalysed by bifunctional UDP-N-acetylglucosamine pyrophosphorylase / glucosamine-1-phosphate N-acetyltransferase: glmU (CJSA_0776).
(4) N-Acetyl-alpha-D-glucosamine 1-phosphate <=> UDP-N-acetyl-alpha-D-glucosamine. UTP + N-Acetyl-alpha-D-glucosamine 1-phosphate <=> Diphosphate + UDP-N-acetyl-alpha-D-glucosamine (R00416, EC 2.7.7.23). Catalysed by bifunctional UDP-N-acetylglucosamine pyrophosphorylase / glucosamine-1-phosphate N-acetyltransferase: glmU.
(5) UDP-N-acetyl-alpha-D-glucosamine <=> UDP-N-acetyl-3-(1-carboxyvinyl)-D-glucosamine. Phosphoenolpyruvate + UDP-N-acetyl-alpha-D-glucosamine <=> UDP-N-acetyl-3-(1-carboxyvinyl)-D-glucosamine + Orthophosphate (R00660, EC 2.5.1.7). Catalysed by UDP-N-acetylglucosamine 1-carboxyvinyltransferase: murA (CJSA_0813).
(6) UDP-N-acetyl-3-(1-carboxyvinyl)-D-glucosamine <=> UDP-N-acetylmuramate. UDP-N-acetylmuramate + NAD+ <=> UDP-N-acetyl-3-(1-carboxyvinyl)-D-glucosamine + NADH + H+ (R03191, EC 1.3.1.98). Catalysed by UDP-N-acetylmuramate dehydrogenase: murB (CJSA_1587). Alternatively: UDP-N-acetylmuramate + NADP+ <=> UDP-N-acetyl-3-(1-carboxyvinyl)-D-glucosamine + NADPH + H+ (R03192, EC 1.3.1.98). Catalysed by UDP-N-acetylmuramate dehydrogenase: murB.

## Reaction sequence 13
(1) Chorismate <=> Anthranilate. Chorismate + Ammonia <=> Anthranilate + Pyruvate + H2O (R00985, EC 4.1.3.27). Catalysed by anthranilate synthase component I: trpE (CJSA_0319); anthranilate synthase/phosphoribosyltransferase: trpD (CJSA_0320). Alternatively: Chorismate + L-Glutamine <=> Anthranilate + Pyruvate + L-Glutamate (R00986, EC 4.1.3.27). Catalysed by anthranilate synthase component I: trpE; anthranilate synthase/phosphoribosyltransferase: trpD.
(2) Anthranilate <=> N-(5-Phospho-D-ribosyl)anthranilate. N-(5-Phospho-D-ribosyl)anthranilate + Diphosphate <=> Anthranilate + 5-Phospho-alpha-D-ribose 1-diphosphate (R01073, EC 2.4.2.18). Catalysed by anthranilate synthase/phosphoribosyltransferase: trpD.
(3) N-(5-Phospho-D-ribosyl)anthranilate <=> 1-(2-Carboxyphenylamino)-1-deoxy-D-ribulose 5-phosphate (R03509, EC 5.3.1.24). Catalysed by phosphoribosylanthranilate isomerase: trpF (CJSA_0321).
(4) 1-(2-Carboxyphenylamino)-1-deoxy-D-ribulose 5-phosphate <=> Indoleglycerol phosphate. 1-(2-Carboxyphenylamino)-1-deoxy-D-ribulose 5-phosphate <=> Indoleglycerol phosphate + CO2 + H2O (R03508, EC 4.1.1.48). Catalysed by indole-3-glycerol phosphate synthase: trpC (CJSA_0469).
(5) Indoleglycerol phosphate <=> L-Tryptophan. L-Serine + Indoleglycerol phosphate <=> L-Tryptophan + D-Glyceraldehyde 3-phosphate + H2O (R02722, EC 4.2.1.20). Catalysed by tryptophan synthase alpha chain: trpA (CJSA_0323); tryptophan synthase beta chain: trpB (CJSA_0322).

## Reaction sequence 14
(1) L-Aspartate <=> 4-Phospho-L-aspartate. Reaction R00480 (lysC), as in step 1 of reaction sequence 4.
(2) 4-Phospho-L-aspartate <=> L-Aspartate 4-semialdehyde. Reaction R02291 (asd), as in step 2 of reaction sequence 4.
(3) L-Aspartate 4-semialdehyde <=> L-Homoserine. L-Homoserine + NAD+ <=> L-Aspartate 4-semialdehyde + NADH + H+ (R01773, EC 1.1.1.3). Catalysed by homoserine dehydrogenase: hom (CJSA_0140). Alternatively: L-Homoserine + NADP+ <=> L-Aspartate 4-semialdehyde + NADPH + H+ (R01775, EC 1.1.1.3). Catalysed by homoserine dehydrogenase: hom.
(4) L-Homoserine <=> O-Phospho-L-homoserine. ATP + L-Homoserine <=> ADP + O-Phospho-L-homoserine (R01771, EC 2.7.1.39). Catalysed by homoserine kinase: thrB (CJSA_0125).
(5) O-Phospho-L-homoserine <=> L-Threonine. O-Phospho-L-homoserine + H2O <=> L-Threonine + Orthophosphate (R01466, EC 4.2.3.1). Catalysed by threonine synthase: thrC (CJSA_0768).

## Reaction sequence 15
(1) UDP-N-acetyl-alpha-D-glucosamine <=> UDP-2-acetamido-2,6-dideoxy-beta-L-arabino-hexos-4-ulose. UDP-N-acetyl-alpha-D-glucosamine <=> UDP-2-acetamido-2,6-dideoxy-beta-L-arabino-hexos-4-ulose + H2O (R09697, EC 4.2.1.115). Catalysed by UDP-N-acetylglucosamine 4,6-dehydratase: pseB (CJSA_1231).
(2) UDP-2-acetamido-2,6-dideoxy-beta-L-arabino-hexos-4-ulose <=> UDP-4-amino-4,6-dideoxy-N-acetyl-beta-L-altrosamine. UDP-4-amino-4,6-dideoxy-N-acetyl-beta-L-altrosamine + 2-Oxoglutarate <=> UDP-2-acetamido-2,6-dideoxy-beta-L-arabino-hexos-4-ulose + L-Glutamate (R09825, EC 2.6.1.92). Catalysed by UDP-4-amino-4,6-dideoxy-L-N-acetyl-beta-L-altrosamine transaminase: pseC (CJSA_1232).
(3) UDP-4-amino-4,6-dideoxy-N-acetyl-beta-L-altrosamine <=> UDP-2,4-bis(acetamido)-2,4,6-trideoxy-beta-L-altropyranose. UDP-4-amino-4,6-dideoxy-N-acetyl-beta-L-altrosamine + Acetyl-CoA <=> UDP-2,4-bis(acetamido)-2,4,6-trideoxy-beta-L-altropyranose + CoA (R09842, EC 2.3.1.202). Catalysed by UDP-4-amino-4,6-dideoxy-N-acetyl-beta-L-altrosamine N-acetyltransferase: pseH (CJSA_1251).
(4) UDP-2,4-bis(acetamido)-2,4,6-trideoxy-beta-L-altropyranose <=> 2,4-Bis(acetamido)-2,4,6-trideoxy-beta-L-altropyranose. UDP-2,4-bis(acetamido)-2,4,6-trideoxy-beta-L-altropyranose + H2O <=> 2,4-Bis(acetamido)-2,4,6-trideoxy-beta-L-altropyranose + UDP (R09834, EC 3.6.1.57). Catalysed by UDP-2,4-diacetamido-2,4,6-trideoxy-beta-L-altropyranose hydrolase: pseG (CJSA_1250).
(5) 2,4-Bis(acetamido)-2,4,6-trideoxy-beta-L-altropyranose <=> Pseudaminic acid. 2,4-Bis(acetamido)-2,4,6-trideoxy-beta-L-altropyranose + Phosphoenolpyruvate + H2O <=> Pseudaminic acid + Orthophosphate (R09841, EC 2.5.1.97). Catalysed by pseudaminic acid synthase: pseI (CJSA_1255).
(6) Pseudaminic acid <=> CMP-pseudaminic acid. Pseudaminic acid + CTP <=> CMP-pseudaminic acid + Diphosphate (R09843, EC 2.7.7.81). Catalysed by pseudaminic acid cytidylyltransferase: pseF (CJSA_1249).

## Reaction sequence 16
(1) IMP <=> Xanthosine 5'-phosphate. IMP + NAD+ + H2O <=> Xanthosine 5'-phosphate + NADH + H+ (R01130, EC 1.1.1.205). Catalysed by IMP dehydrogenase: guaB (CJSA_1001).
(2) Xanthosine 5'-phosphate <=> GMP. ATP + Xanthosine 5'-phosphate + Ammonia <=> AMP + Diphosphate + GMP (R01230, EC 6.3.5.2). Catalysed by GMP synthase (glutamine-hydrolysing): guaA (CJSA_1187). Alternatively: ATP + Xanthosine 5'-phosphate + L-Glutamine + H2O <=> AMP + Diphosphate + GMP + L-Glutamate (R01231, EC 6.3.5.2). Catalysed by GMP synthase (glutamine-hydrolysing): guaA.
(3) GMP <=> GDP. ATP + GMP <=> ADP + GDP (R00332, EC 2.7.4.8). Catalysed by guanylate kinase: gmk (CJSA_1115).
(4) GDP <=> GTP. ATP + GDP <=> ADP + GTP (R00330, EC 2.7.4.6). Catalysed by nucleoside-diphosphate kinase: ndk.

## Reaction sequence 17
(1) UMP <=> UDP. ATP + UMP <=> ADP + UDP (R00158, EC 2.7.4.22). Catalysed by uridylate kinase: pyrH (CJSA_1213).
(2) UDP <=> UTP. ATP + UDP <=> ADP + UTP (R00156, EC 2.7.4.6). Catalysed by nucleoside-diphosphate kinase: ndk.
(3) UTP <=> CTP. ATP + UTP + Ammonia <=> ADP + Orthophosphate + CTP (R00571, EC 6.3.4.2). Catalysed by CTP synthase: pyrG (CJSA_0027). Alternatively: ATP + UTP + L-Glutamine + H2O <=> ADP + Orthophosphate + CTP + L-Glutamate (R00573, EC 6.3.4.2). Catalysed by CTP synthase: pyrG.
(4) CTP <=> CDP. ATP + CDP <=> ADP + CTP (R00570, EC 2.7.4.6). Catalysed by nucleoside-diphosphate kinase: ndk.

## Reaction sequence 18
(1) Sedoheptulose 7-phosphate <=> D-glycero-beta-D-manno-Heptose 7-phosphate (R05645, EC 5.3.1.28). Catalysed by D-sedoheptulose 7-phosphate isomerase: gmhA (CJSA_1089).
(2) D-glycero-beta-D-manno-Heptose 7-phosphate <=> D-glycero-beta-D-manno-Heptose 1,7-bisphosphate. ATP + D-glycero-beta-D-manno-Heptose 7-phosphate <=> ADP + D-glycero-beta-D-manno-Heptose 1,7-bisphosphate (R05646, EC 2.7.1.167). Catalysed by D-beta-D-heptose 7-phosphate kinase / D-beta-D-heptose 1-phosphate adenosyltransferase: hldE (CJSA_1090).
(3) D-glycero-beta-D-manno-Heptose 1,7-bisphosphate <=> D-glycero-beta-D-manno-Heptose 1-phosphate. D-glycero-beta-D-manno-Heptose 1,7-bisphosphate + H2O <=> D-glycero-beta-D-manno-Heptose 1-phosphate + Orthophosphate (R05647, EC 3.1.3.82). Catalysed by D-glycero-D-manno-heptose 1,7-bisphosphate phosphatase: gmhB (CJSA_1092).
(4) D-glycero-beta-D-manno-Heptose 1-phosphate <=> ADP-D-glycero-beta-D-manno-heptose. ATP + D-glycero-beta-D-manno-Heptose 1-phosphate <=> Diphosphate + ADP-D-glycero-beta-D-manno-heptose (R05644, EC 2.7.7.70). Catalysed by D-beta-D-heptose 7-phosphate kinase / D-beta-D-heptose 1-phosphate adenosyltransferase: hldE.
(5) ADP-D-glycero-beta-D-manno-heptose <=> ADP-L-glycero-beta-D-manno-heptose (R05176, EC 5.1.3.20). Catalysed by ADP-L-glycero-D-manno-heptose 6-epimerase: hldD (CJSA_1091).

## Reaction sequence 19
(1) D-Fructose 6-phosphate + D-Glyceraldehyde 3-phosphate <=> D-Erythrose 4-phosphate + D-Xylulose 5-phosphate (R01067, EC 2.2.1.1). Catalysed by transketolase: tkt (CJSA_1557).
(2) D-Erythrose 4-phosphate + D-Fructose 6-phosphate <=> Sedoheptulose 7-phosphate + D-Glyceraldehyde 3-phosphate. Sedoheptulose 7-phosphate + D-Glyceraldehyde 3-phosphate <=> D-Erythrose 4-phosphate + D-Fructose 6-phosphate (R08575, EC 2.2.1.2). Catalysed by transaldolase: tal (CJSA_0257).
(3) Sedoheptulose 7-phosphate + D-Glyceraldehyde 3-phosphate <=> D-Ribose 5-phosphate + D-Xylulose 5-phosphate (R01641, EC 2.2.1.1). Catalysed by transketolase: tkt.
(4) D-Xylulose 5-phosphate <=> D-Ribulose 5-phosphate. D-Ribulose 5-phosphate <=> D-Xylulose 5-phosphate (R01529, EC 5.1.3.1). Catalysed by ribulose-phosphate 3-epimerase: rpe (CJSA_0421).
(5) D-Ribulose 5-phosphate <=> D-Ribose 5-phosphate. D-Ribose 5-phosphate <=> D-Ribulose 5-phosphate (R01056, EC 5.3.1.6). Catalysed by ribose 5-phosphate isomerase B: rpiB (CJSA_0870).

## Reaction sequence 20
(1) Pantothenate <=> D-4'-Phosphopantothenate. ATP + Pantothenate <=> ADP + D-4'-Phosphopantothenate (R03018, EC 2.7.1.33). Catalysed by type III pantothenate kinase: CJSA_0367.
(2) D-4'-Phosphopantothenate <=> (R)-4'-Phosphopantothenoyl-L-cysteine. CTP + D-4'-Phosphopantothenate + L-Cysteine <=> CMP + Diphosphate + (R)-4'-Phosphopantothenoyl-L-cysteine (R04231, EC 6.3.2.5). Catalysed by phosphopantothenoylcysteine decarboxylase / phosphopantothenate---cysteine ligase: dfp (CJSA_0777).
(3) (R)-4'-Phosphopantothenoyl-L-cysteine <=> Pantetheine 4'-phosphate. (R)-4'-Phosphopantothenoyl-L-cysteine <=> Pantetheine 4'-phosphate + CO2 (R03269, EC 4.1.1.36). Catalysed by phosphopantothenoylcysteine decarboxylase / phosphopantothenate---cysteine ligase: dfp.
(4) Pantetheine 4'-phosphate <=> Dephospho-CoA. ATP + Pantetheine 4'-phosphate <=> Diphosphate + Dephospho-CoA (R03035, EC 2.7.7.3). Catalysed by pantetheine-phosphate adenylyltransferase: coaD (CJSA_0723).
(5) Dephospho-CoA <=> CoA. ATP + Dephospho-CoA <=> ADP + CoA (R00130, EC 2.7.1.24). Catalysed by dephospho-CoA kinase: coaE (CJSA_1446).

## Reaction sequence 21
(1) Pimeloyl-[acyl-carrier protein] <=> 8-Amino-7-oxononanoate. Pimeloyl-[acyl-carrier protein] + L-Alanine <=> 8-Amino-7-oxononanoate + Acyl-carrier protein + CO2 (R10124, EC 2.3.1.47). Catalysed by 8-amino-7-oxononanoate synthase: bioF (CJSA_0280).
(2) New starting compound: Pimeloyl-CoA <=> 8-Amino-7-oxononanoate. Pimeloyl-CoA + L-Alanine <=> 8-Amino-7-oxononanoate + CoA + CO2 (R03210, EC 2.3.1.47). Catalysed by 8-amino-7-oxononanoate synthase: bioF.
(3) 8-Amino-7-oxononanoate <=> 7,8-Diaminononanoate. S-Adenosyl-L-methionine + 8-Amino-7-oxononanoate <=> S-Adenosyl-4-methylthio-2-oxobutanoate + 7,8-Diaminononanoate (R03231, EC 2.6.1.62). Catalysed by adenosylmethionine---8-amino-7-oxononanoate aminotransferase: bioA (CJSA_0281).
(4) 7,8-Diaminononanoate <=> Dethiobiotin. ATP + 7,8-Diaminononanoate + CO2 <=> ADP + Orthophosphate + Dethiobiotin (R03182, EC 6.3.3.3). Catalysed by dethiobiotin synthetase: bioD (CJSA_0282).
(5) Dethiobiotin <=> Biotin. Dethiobiotin + Sulfur donor + 2 S-Adenosyl-L-methionine + 2 e- + 2 H+ <=> Biotin + 2 L-Methionine + 2 5'-Deoxyadenosine (R01078, EC 2.8.1.6). Catalysed by biotin synthase: bioB (CJSA_1594).

## Reaction sequence 22
(1) GTP <=> (8S)-3',8-Cyclo-7,8-dihydroguanosine 5'-triphosphate. GTP + S-Adenosyl-L-methionine + Reduced acceptor <=> (8S)-3',8-Cyclo-7,8-dihydroguanosine 5'-triphosphate + 5'-Deoxyadenosine + L-Methionine + Acceptor (R09394, EC 4.1.99.22). Catalysed by GTP 3',8-cyclase: moaA (CJSA_0152).
(2) (8S)-3',8-Cyclo-7,8-dihydroguanosine 5'-triphosphate <=> Precursor Z. (8S)-3',8-Cyclo-7,8-dihydroguanosine 5'-triphosphate + H2O <=> Precursor Z + Diphosphate (R11372, EC 4.6.1.17). Catalysed by cyclic pyranopterin monophosphate synthase: moaC (CJSA_0229).
(3) Precursor Z <=> Molybdopterin. Precursor Z + 2 Thiocarboxy-[sulfur-carrier protein] <=> Molybdopterin + 2 Sulfur-carrier protein (R09395, EC 2.8.1.12). Catalysed by molybdopterin synthase catalytic subunit: moaE (CJSA_1439).
(4) Molybdopterin <=> Adenylated molybdopterin. ATP + Molybdopterin <=> Diphosphate + Adenylated molybdopterin (R09726, EC 2.7.7.75). Catalysed by molybdopterin adenylyltransferase: mogA (CJSA_0689).
(5) Adenylated molybdopterin <=> Molybdoenzyme molybdenum cofactor. Adenylated molybdopterin + Molybdate <=> Molybdoenzyme molybdenum cofactor + AMP + H2O (R09735, EC 2.10.1.1). Catalysed by molybdopterin molybdotransferase: moeA (CJSA_0812), moaA2 (CJSA_1440).

## Reaction sequence 23
(1) Chorismate <=> 3-[(1-Carboxyvinyl)oxy]benzoate. Chorismate <=> 3-[(1-Carboxyvinyl)oxy]benzoate + H2O (R10666, EC 4.2.1.151). Catalysed by chorismate dehydratase: CJSA_1223.
(2) 3-[(1-Carboxyvinyl)oxy]benzoate <=> 6-Amino-6-deoxyfutalosine. S-Adenosyl-L-methionine + 3-[(1-Carboxyvinyl)oxy]benzoate + H2O <=> 6-Amino-6-deoxyfutalosine + L-Methionine + HCO3- (R10667, EC 2.5.1.120). Catalysed by aminodeoxyfutalosine synthase: CJSA_1302.
(3) 6-Amino-6-deoxyfutalosine <=> Dehypoxanthine futalosine. 6-Amino-6-deoxyfutalosine + H2O <=> Dehypoxanthine futalosine + Adenine (R10668, EC 3.2.2.30). Catalysed by adenosylhomocysteine/aminodeoxyfutalosine nucleosidase: mtnA (CJSA_0108).
(4) Dehypoxanthine futalosine <=> Cyclic dehypoxanthine futalosine. Dehypoxanthine futalosine + S-Adenosyl-L-methionine <=> Cyclic dehypoxanthine futalosine + 5'-Deoxyadenosine + L-Methionine (R08588, EC 1.21.98.1). Catalysed by cyclic dehypoxanthinyl futalosine synthase: CJSA_0432.
(5) Cyclic dehypoxanthine futalosine <=> 1,4-Dihydroxy-6-naphthoate. Cyclic dehypoxanthine futalosine <=> 1,4-Dihydroxy-6-naphthoate + Glycerone (R08589, EC 4.1.99.29). Catalysed by 5,8-dihydroxy-2-naphthoate synthase: CJSA_1585.

## Reaction sequence 24
(1) IMP <=> N6-(1,2-Dicarboxyethyl)-AMP. GTP + IMP + L-Aspartate <=> GDP + Orthophosphate + N6-(1,2-Dicarboxyethyl)-AMP (R01135, EC 6.3.4.4). Catalysed by adenylosuccinate synthase: purA (CJSA_1421).
(2) N6-(1,2-Dicarboxyethyl)-AMP <=> AMP. N6-(1,2-Dicarboxyethyl)-AMP <=> Fumarate + AMP (R01083, EC 4.3.2.2). Catalysed by adenylosuccinate lyase: purB (CJSA_0023).
(3) AMP <=> ADP. ATP + AMP <=> 2 ADP (R00127, EC 2.7.4.3). Catalysed by adenylate kinase: adk (CJSA_0606).
(4) ADP <=> ATP. ATP + NDP <=> ADP + Nucleoside triphosphate (R00331, EC 2.7.4.6). Catalysed by nucleoside-diphosphate kinase: ndk.

## Reaction sequence 25
(1) D-Ribulose 5-phosphate <=> D-Arabinose 5-phosphate. D-Arabinose 5-phosphate <=> D-Ribulose 5-phosphate (R01530, EC 5.3.1.13). Catalysed by arabinose-5-phosphate isomerase: kpsF (CJSA_1368).
(2) D-Arabinose 5-phosphate <=> 3-Deoxy-D-manno-octulosonate 8-phosphate. 3-Deoxy-D-manno-octulosonate 8-phosphate + Orthophosphate <=> Phosphoenolpyruvate + D-Arabinose 5-phosphate + H2O (R03254, EC 2.5.1.55). Catalysed by 2-dehydro-3-deoxyphosphooctonate aldolase (KDO 8-P synthase): kdsA (CJSA_0357).
(3) 3-Deoxy-D-manno-octulosonate 8-phosphate <=> 3-Deoxy-D-manno-octulosonate. 3-Deoxy-D-manno-octulosonate 8-phosphate + H2O <=> 3-Deoxy-D-manno-octulosonate + Orthophosphate (R03350, EC 3.1.3.45). Catalysed by 3-deoxy-D-manno-octulosonate 8-phosphate phosphatase (KDO 8-P phosphatase): CJSA_0614.
(4) 3-Deoxy-D-manno-octulosonate <=> CMP-3-deoxy-D-manno-octulosonate. CTP + 3-Deoxy-D-manno-octulosonate <=> Diphosphate + CMP-3-deoxy-D-manno-octulosonate (R03351, EC 2.7.7.38). Catalysed by 3-deoxy-manno-octulosonate cytidylyltransferase (CMP-KDO synthetase): kdsB (CJSA_0769).

## Reaction sequence 26
(1) 3-Methyl-2-oxobutanoic acid + Acetyl-CoA <=> alpha-Isopropylmalate. alpha-Isopropylmalate + CoA <=> Acetyl-CoA + 3-Methyl-2-oxobutanoic acid + H2O (R01213, EC 2.3.3.13). Catalysed by 2-isopropylmalate synthase: CJSA_0511, leuA (CJSA_1628).
(2) alpha-Isopropylmalate => (2R,3S)-3-Isopropylmalate. alpha-Isopropylmalate <=> 2-Isopropylmaleate + H2O (R03968, EC 4.2.1.33). Catalysed by 3-isopropylmalate/(R)-2-methylmalate dehydratase large subunit: leuC (CJSA_1626); 3-isopropylmalate/(R)-2-methylmalate dehydratase small subunit: leuD (CJSA_1625). Then: (2R,3S)-3-Isopropylmalate <=> 2-Isopropylmaleate + H2O (R04001, EC 4.2.1.33). Catalysed by 3-isopropylmalate/(R)-2-methylmalate dehydratase large subunit: leuC; 3-isopropylmalate/(R)-2-methylmalate dehydratase small subunit: leuD.
(3) (2R,3S)-3-Isopropylmalate <=> 4-Methyl-2-oxopentanoate. (2R,3S)-3-Isopropylmalate + NAD+ <=> (2S)-2-Isopropyl-3-oxosuccinate + NADH + H+ (R04426, EC 1.1.1.85). Catalysed by 3-isopropylmalate dehydrogenase: leuB (CJSA_1627). Then: 4-Methyl-2-oxopentanoate + CO2 <=> (2S)-2-Isopropyl-3-oxosuccinate (R01652). Non-enzymatic.

## Reaction sequence 27 (genes listed for only part of it)
(1) Acetyl-CoA <=> Malonyl-CoA. ATP + Acetyl-CoA + HCO3- <=> ADP + Orthophosphate + Malonyl-CoA (R00742, EC 6.4.1.2). Catalysed by acetyl-CoA carboxylase, biotin carboxylase subunit: accC (CJSA_1228); acetyl-CoA carboxylase carboxyl transferase subunit alpha: aacA (CJSA_0415); acetyl-CoA carboxylase carboxyl transferase subunit beta: accD (CJSA_0118); acetyl-CoA carboxylase biotin carboxyl carrier protein: accB (CJSA_1229).
(2) Malonyl-CoA <=> Malonyl-[acyl-carrier protein]. Malonyl-CoA + Acyl-carrier protein <=> CoA + Malonyl-[acyl-carrier protein] (R01626, EC 2.3.1.39). Catalysed by [acyl-carrier-protein] S-malonyltransferase: fabD (CJSA_0107).
(3) From the substrate of step 1: Acetyl-CoA <=> Acetyl-[acyl-carrier protein]. Reaction R01624. No gene is listed for this step.
(4) Acetyl-[acyl-carrier protein] + Malonyl-[acyl-carrier protein] <=> Acetoacetyl-[acp]. Reaction R04355 (fabF), as in step 1 of reaction sequence 1.
* Alternative to steps 3-4: Acetyl-CoA + Malonyl-[acyl-carrier protein] <=> Acetoacetyl-[acp]. Acetyl-CoA + Malonyl-[acyl-carrier protein] <=> Acetoacetyl-[acp] + CoA + CO2 (R10707, EC 2.3.1.180). Catalysed by 3-oxoacyl-[acyl-carrier-protein] synthase III: fabH (CJSA_0302), fabH2 (CJSA_1241).

## Reaction sequence 28
(1) 3-Phospho-D-glycerate <=> 3-Phosphonooxypyruvate. 3-Phospho-D-glycerate + NAD+ <=> 3-Phosphonooxypyruvate + NADH + H+ (R01513, EC 1.1.1.95). Catalysed by D-3-phosphoglycerate dehydrogenase / 2-oxoglutarate reductase: serA (CJSA_0837).
(2) 3-Phosphonooxypyruvate <=> O-Phospho-L-serine. O-Phospho-L-serine + 2-Oxoglutarate <=> 3-Phosphonooxypyruvate + L-Glutamate (R04173, EC 2.6.1.52). Catalysed by phosphoserine aminotransferase: serC (CJSA_0300).
(3) O-Phospho-L-serine <=> L-Serine. O-Phospho-L-serine + H2O <=> L-Serine + Orthophosphate (R00582, EC 3.1.3.3). Catalysed by phosphoserine phosphatase: serB (CJSA_0258).

## Reaction sequence 29
(1) L-Glutamate <=> L-Glutamyl 5-phosphate. ATP + L-Glutamate <=> ADP + L-Glutamyl 5-phosphate (R00239, EC 2.7.2.11). Catalysed by glutamate 5-kinase: proB (CJSA_0088).
(2) L-Glutamyl 5-phosphate <=> L-Glutamate 5-semialdehyde. L-Glutamate 5-semialdehyde + Orthophosphate + NADP+ <=> L-Glutamyl 5-phosphate + NADPH + H+ (R03313, EC 1.2.1.41). Catalysed by glutamate-5-semialdehyde dehydrogenase: proA (CJSA_0525).
(3) L-Glutamate 5-semialdehyde <=> (S)-1-Pyrroline-5-carboxylate. L-Glutamate 5-semialdehyde <=> (S)-1-Pyrroline-5-carboxylate + H2O (R03314). Non-enzymatic.
(4) (S)-1-Pyrroline-5-carboxylate <=> L-Proline. L-Proline + NADP+ <=> (S)-1-Pyrroline-5-carboxylate + NADPH + H+ (R01251, EC 1.5.1.2). Catalysed by pyrroline-5-carboxylate reductase: proC (CJSA_1018).

## Reaction sequence 30
(1) Nitrate <=> Nitrite. Nitrite + Acceptor + H2O <=> Nitrate + Reduced acceptor (R00798, EC 1.7.99.-). Catalysed by nitrate reductase (cytochrome): napA (CJSA_0736); nitrate reductase (cytochrome), electron transfer subunit: napB (CJSA_0739). Alternatively: 2 Ferrocytochrome + Nitrate <=> 2 Ferricytochrome + Nitrite + H2O (R03071, EC 1.9.6.1). Catalysed by nitrate reductase (cytochrome): napA.
(2) Nitrite <=> Ammonia. Ammonia + 2 H2O + 6 Ferricytochrome c <=> Nitrite + 6 Ferrocytochrome c + 6 H+ (R05712, EC 1.7.2.2). Catalysed by nitrite reductase (cytochrome c-552): nrfA (CJSA_1292); cytochrome c nitrite reductase small subunit: nrfH (CJSA_1293).

## Reaction sequence 31
(1) Phosphatidate <=> CDP-diacylglycerol. CTP + Phosphatidate <=> Diphosphate + CDP-diacylglycerol (R01799, EC 2.7.7.41). Catalysed by phosphatidate cytidylyltransferase: cdsA (CJSA_1282).
(2) CDP-diacylglycerol <=> Phosphatidylserine. CDP-diacylglycerol + L-Serine <=> CMP + Phosphatidylserine (R01800, EC 2.7.8.8). Catalysed by CDP-diacylglycerol---serine O-phosphatidyltransferase: pssA (CJSA_1056).
(3) Phosphatidylserine <=> Phosphatidylethanolamine. Phosphatidylserine <=> Phosphatidylethanolamine + CO2 (R02055, EC 4.1.1.65). Catalysed by phosphatidylserine decarboxylase: psd (CJSA_0802), CJSA_1057.

## Reaction sequence 32
(1) Carbamoyl phosphate + L-Ornithine <=> L-Citrulline. Carbamoyl phosphate + L-Ornithine <=> Orthophosphate + L-Citrulline (R01398, EC 2.1.3.3). Catalysed by ornithine carbamoyltransferase: argF (CJSA_0937).
(2) L-Citrulline + L-Aspartate <=> N-(L-Arginino)succinate. ATP + L-Citrulline + L-Aspartate <=> AMP + Diphosphate + N-(L-Arginino)succinate (R01954, EC 6.3.4.5). Catalysed by argininosuccinate synthase: argG (CJSA_0630).
(3) N-(L-Arginino)succinate <=> L-Arginine + Fumarate. N-(L-Arginino)succinate <=> Fumarate + L-Arginine (R01086, EC 4.3.2.1). Catalysed by argininosuccinate lyase: argH (CJSA_0876).

## Reaction sequence 33
(1) UDP-N-acetyl-alpha-D-glucosamine <=> N-Acetyl-D-mannosamine. UDP-N-acetyl-alpha-D-glucosamine + H2O <=> N-Acetyl-D-mannosamine + UDP (R00414, EC 3.2.1.183). Catalysed by UDP-N-acetylglucosamine 2-epimerase (hydrolysing): neuC1 (CJSA_1084).
(2) N-Acetyl-D-mannosamine <=> N-Acetylneuraminate. N-Acetylneuraminate + Orthophosphate <=> N-Acetyl-D-mannosamine + Phosphoenolpyruvate + H2O (R01804, EC 2.5.1.56). Catalysed by N-acetylneuraminate synthase: neuB1 (CJSA_1083).
(3) N-Acetylneuraminate <=> CMP-N-acetylneuraminate. CTP + N-Acetylneuraminate <=> Diphosphate + CMP-N-acetylneuraminate (R01117, EC 2.7.7.43). Catalysed by N-acylneuraminate cytidylyltransferase: neuA1 (CJSA_1085).

## Reaction sequence 34
(1) UDP-N-acetyl-alpha-D-glucosamine <=> UDP-2-acetamido-4-dehydro-2,6-dideoxyglucose. UDP-N-acetyl-alpha-D-glucosamine <=> UDP-2-acetamido-4-dehydro-2,6-dideoxyglucose + H2O (R10266, EC 4.2.1.135). Catalysed by UDP-N-acetylglucosamine 4,6-dehydratase: pglF (CJSA_1062).
(2) UDP-2-acetamido-4-dehydro-2,6-dideoxyglucose <=> UDP-2-acetamido-4-amino-2,4,6-trideoxy-alpha-D-glucose. UDP-2-acetamido-4-amino-2,4,6-trideoxy-alpha-D-glucose + 2-Oxoglutarate <=> UDP-2-acetamido-4-dehydro-2,6-dideoxyglucose + L-Glutamate (R04529, EC 2.6.1.34). Catalysed by UDP-N-acetylbacillosamine transaminase: pglE (CJSA_1063).
(3) UDP-2-acetamido-4-amino-2,4,6-trideoxy-alpha-D-glucose <=> UDP-N,N'-diacetylbacillosamine. UDP-2-acetamido-4-amino-2,4,6-trideoxy-alpha-D-glucose + Acetyl-CoA <=> UDP-N,N'-diacetylbacillosamine + CoA (R10099, EC 2.3.1.203). Catalysed by UDP-N-acetylbacillosamine N-acetyltransferase: pglD (CJSA_1065).

## Reaction sequence 35
(1) UDP-N,N'-diacetylbacillosamine <=> 2,4-Diacetamido-2,4,6-trideoxy-D-mannopyranose. UDP-N,N'-diacetylbacillosamine + H2O <=> UDP + 2,4-Diacetamido-2,4,6-trideoxy-D-mannopyranose (R10187, EC 3.2.1.184). Catalysed by GDP/UDP-N,N'-diacetylbacillosamine 2-epimerase (hydrolysing): neuC2 (CJSA_1264).
(2) 2,4-Diacetamido-2,4,6-trideoxy-D-mannopyranose <=> N,N'-Diacetyllegionaminate. 2,4-Diacetamido-2,4,6-trideoxy-D-mannopyranose + Phosphoenolpyruvate + H2O <=> N,N'-Diacetyllegionaminate + Orthophosphate (R10304, EC 2.5.1.101). Catalysed by N,N'-diacetyllegionaminate synthase: neuB2 (CJSA_1263).
(3) N,N'-Diacetyllegionaminate <=> CMP-N,N'-diacetyllegionaminate. CTP + N,N'-Diacetyllegionaminate <=> CMP-N,N'-diacetyllegionaminate + Diphosphate (R10182, EC 2.7.7.82). Catalysed by CMP-N,N'-diacetyllegionaminic acid synthase: ptmB (CJSA_1267).

## Reaction sequence 36
(1) L-Serine <=> O-Acetyl-L-serine. L-Serine + Acetyl-CoA <=> O-Acetyl-L-serine + CoA (R00586, EC 2.3.1.30). Catalysed by serine O-acetyltransferase: cysE (CJSA_0719).
(2) O-Acetyl-L-serine + Hydrogen sulfide <=> L-Cysteine. O-Acetyl-L-serine + Hydrogen sulfide <=> L-Cysteine + Acetate (R00897, EC 2.5.1.47). Catalysed by cysteine synthase: cysM (CJSA_0857).

## Reaction sequence 37
(1) Acetyl-CoA <=> Acetyl phosphate. Acetyl-CoA + Orthophosphate <=> CoA + Acetyl phosphate (R00230, EC 2.3.1.8). Catalysed by phosphate acetyltransferase: pta (CJSA_0652).
(2) Acetyl phosphate <=> Acetate. ATP + Acetate <=> ADP + Acetyl phosphate (R00315, EC 2.7.2.1). Catalysed by acetate kinase: ackA (CJSA_0653).

## Reaction sequence 38
(1) L-Proline <=> (S)-1-Pyrroline-5-carboxylate. L-Proline + Quinone <=> (S)-1-Pyrroline-5-carboxylate + Hydroquinone (R01253, EC 1.5.5.2). Catalysed by RHH-type transcriptional regulator, proline utilization regulon repressor / proline dehydrogenase / delta 1-pyrroline-5-carboxylate dehydrogenase: putA (CJSA_1425).
(2) (S)-1-Pyrroline-5-carboxylate <=> L-Glutamate 5-semialdehyde. L-Glutamate 5-semialdehyde <=> (S)-1-Pyrroline-5-carboxylate + H2O (R03314). Non-enzymatic.
(3) L-Glutamate 5-semialdehyde <=> L-Glutamate. L-Glutamate 5-semialdehyde + NADP+ + H2O <=> L-Glutamate + NADPH + H+ (R13148, EC 1.2.1.88). Catalysed by RHH-type transcriptional regulator, proline utilization regulon repressor / proline dehydrogenase / delta 1-pyrroline-5-carboxylate dehydrogenase: putA.

## Reaction sequence 39 (genes listed for only part of it)
(1) Acetyl-CoA + Oxaloacetate <=> Citrate. Reaction R00351 (gltA), as in step 1 of reaction sequence 11.
(2) Citrate <=> Isocitrate. Reaction R01325 (acnB), as in step 2 of reaction sequence 11. Then: Reaction R01900 (acnB), as in step 2 of reaction sequence 11. Alternatively: Reaction R01324 (acnB), as in step 2 of reaction sequence 11.
(3) Isocitrate <=> 2-Oxoglutarate. Reaction R01899 (icd), as in step 3 of reaction sequence 11. Then: Reaction R00268 (icd), as in step 3 of reaction sequence 11. Alternatively: Reaction R00267 (icd), as in step 3 of reaction sequence 11.
(4) 2-Oxoglutarate + Enzyme N6-(lipoyl)lysine => [Dihydrolipoyllysine-residue succinyltransferase] S-succinyldihydrolipoyllysine. Reaction R00621 then R03316 or R01700. No gene is listed for this step.
(5) [Dihydrolipoyllysine-residue succinyltransferase] S-succinyldihydrolipoyllysine => Succinyl-CoA + Enzyme N6-(dihydrolipoyl)lysine. Reaction R02570. No gene is listed for this step.
(6) Enzyme N6-(dihydrolipoyl)lysine <=> Enzyme N6-(lipoyl)lysine. Reaction R07618. No gene is listed for this step.
* Alternative to steps 4-5: 2-Oxoglutarate <=> Succinyl-CoA. 2 Reduced ferredoxin + Succinyl-CoA + CO2 + 2 H+ <=> 2 Oxidized ferredoxin + 2-Oxoglutarate + CoA (R01197, EC 1.2.7.11, 1.2.7.3). Catalysed by 2-oxoglutarate/2-oxoacid ferredoxin oxidoreductase subunit alpha: oorA (CJSA_0503); 2-oxoglutarate/2-oxoacid ferredoxin oxidoreductase subunit beta: oorB (CJSA_0504); 2-oxoglutarate ferredoxin oxidoreductase subunit delta: oorD (CJSA_0502); 2-oxoglutarate ferredoxin oxidoreductase subunit gamma: oorC (CJSA_0505).
(7) Succinyl-CoA <=> Succinate. ATP + Succinate + CoA <=> ADP + Orthophosphate + Succinyl-CoA (R00405, EC 6.2.1.5). Catalysed by succinyl-CoA synthetase alpha subunit: sucD (CJSA_0501); succinyl-CoA synthetase beta subunit: sucC (CJSA_0500).
(8) Succinate <=> Fumarate. Quinone + Succinate <=> Hydroquinone + Fumarate (R02164, EC 1.3.5.1). Catalysed by succinate dehydrogenase flavoprotein subunit: frdA (CJSA_0382); succinate dehydrogenase iron-sulfur subunit: sdhB (CJSA_0410); succinate dehydrogenase cytochrome b subunit: sdhB (CJSA_0411); succinate dehydrogenase iron-sulfur subunit: frdB (CJSA_0383); succinate dehydrogenase subunit C: frdC (CJSA_0381).
(9) Fumarate <=> (S)-Malate. (S)-Malate <=> Fumarate + H2O (R01082, EC 4.2.1.2). Catalysed by fumarate hydratase, class II: fumC (CJSA_1298).
(10) (S)-Malate <=> Oxaloacetate. (S)-Malate + NAD+ <=> Oxaloacetate + NADH + H+ (R00342, EC 1.1.1.37). Catalysed by malate dehydrogenase: mdh (CJSA_0499). Alternatively: (S)-Malate + Quinone <=> Oxaloacetate + Hydroquinone (R00361, EC 1.1.5.4). Catalysed by malate dehydrogenase (quinone): mqo (CJSA_0366).

## Reaction sequence 40 (genes listed for only part of it)
(1) Acetyl-CoA <=> Pyruvate. 2 Reduced ferredoxin + Acetyl-CoA + CO2 + 2 H+ <=> 2 Oxidized ferredoxin + Pyruvate + CoA (R01196, EC 1.2.7.1, 1.2.7.11). Catalysed by 2-oxoglutarate/2-oxoacid ferredoxin oxidoreductase subunit alpha: oorA; 2-oxoglutarate/2-oxoacid ferredoxin oxidoreductase subunit beta: oorB; pyruvate-ferredoxin/flavodoxin oxidoreductase: CJSA_1399. Alternatively: Pyruvate + CoA + Oxidized flavodoxin <=> Acetyl-CoA + CO2 + Reduced flavodoxin (R10866, EC 1.2.8.1). Catalysed by pyruvate-ferredoxin/flavodoxin oxidoreductase: CJSA_1399.
(2) Pyruvate <=> Phosphoenolpyruvate. Reaction R00199 or R00206. No gene is listed for this step.
(3) Phosphoenolpyruvate <=> Oxaloacetate. Reaction R00345. No gene is listed for this step.
* Alternative to steps 2-3: Pyruvate <=> Oxaloacetate. ATP + Pyruvate + HCO3- <=> ADP + Orthophosphate + Oxaloacetate (R00344, EC 6.4.1.1). Catalysed by pyruvate carboxylase subunit A: pycA (CJSA_0980); pyruvate carboxylase subunit B: pycB (CJSA_0878).

This pathway is Metabolic pathways - Campylobacter jejuni subsp. jejuni IA3902.
KEGG pathway cji01100
